Polyprenyl Metabolism in an organism or community that the file does not name
Subsystem of SRR9220793.asm1 (Gibbons-Lab/2021_microbiome_course_data), a genome-scale metabolic model of an organism or community that the file does not name. It holds 6 reactions and 4 genes.
The model file names no subsystems; reactions are grouped by the subsystem or pathway that their identifiers have in BiGG, VMH, KEGG or MetaCyc, so a group may be only a fragment of its pathway.

1. HMEDS
   2-C-methyl-D-erythritol 2,4-cyclodiphosphate + 2 Reduced ferredoxin → 2 Oxidized ferredoxin + H2O + Hmbpp c  (cytosol)
   Genes: k141_108_62

2. HMEDR
   2 H+ + Hmbpp c + NADH → H2O + Isopentenyl diphosphate + NAD+  (cytosol)
   Genes: k141_265_82

3. Decaprenyl synthase, EC 2.5.1.91
   Farnesyl diphosphate + 7 Isopentenyl diphosphate → All trans Decaprenyl diphosphate + 7 Diphosphate  (cytosol)
   Genes: k141_39_39 or k141_75_36

4. Undecaprenyl-diphosphate synthase
   All trans Decaprenyl diphosphate + Isopentenyl diphosphate + H+ → Diphosphate + Undecaprenyl diphosphate  (cytosol)
   Genes: k141_39_39

5. IPDPUDCT
   Geranylgeranyl diphosphate + 7 Isopentenyl diphosphate + H+ → 7 Diphosphate + Undecaprenyl diphosphate  (cytosol)
   Genes: k141_39_39

6. 2C-methyl-D-erythritol 2,4 cyclodiphosphate dehydratase
   2-C-methyl-D-erythritol 2,4-cyclodiphosphate + H+ → 1-hydroxy-2-methyl-2-(E)-butenyl 4-diphosphate + H2O  (cytosol)
   Genes: k141_108_62